Porphyrin and chlorophyll metabolism in an organism or community that the file does not name
Subsystem of bin2.mdl (vicru93/Community-scale-metabolic-modelling-in-AD), a genome-scale metabolic model of an organism or community that the file does not name. It holds 19 reactions and 9 genes.
The model file names no subsystems; reactions are grouped by the subsystem or pathway that their identifiers have in BiGG, VMH, KEGG or MetaCyc, so a group may be only a fragment of its pathway.

1. ATP:cob(I)yrinic acid-a,c-diamide Cobeta-adenosyltransferase, EC 2.5.1.17
   ATP + H+ + Cob(I)yrinate diamide -> Triphosphate + Adenosyl cobyrinate diamide  (cytosol)
   Genes: (bin2_IDBA_re-assembly_contigs.fa_assembly.RAST.CDS.869 and bin2_IDBA_re-assembly_contigs.fa_assembly.RAST.CDS.869_mRNA) or (bin2_IDBA_re-assembly_contigs.fa_assembly.RAST.CDS.1327_mRNA and bin2_IDBA_re-assembly_contigs.fa_assembly.RAST.CDS.1327)
   Rhea 11531; KEGG R05220; MetaNetX MNXR134526, MNXR109401

2. [c0], EC 2.5.1.17
   2 ATP + Reduced-Flavoproteins + 2 Cbi(II) <-> 3 H+ + 2 Triphosphate + 2 Adenosyl cobinamide + Oxidized-Flavoproteins  (cytosol)
   Genes: (bin2_IDBA_re-assembly_contigs.fa_assembly.RAST.CDS.869 and bin2_IDBA_re-assembly_contigs.fa_assembly.RAST.CDS.869_mRNA) or (bin2_IDBA_re-assembly_contigs.fa_assembly.RAST.CDS.1327_mRNA and bin2_IDBA_re-assembly_contigs.fa_assembly.RAST.CDS.1327)
   Rhea 14726; MetaNetX MNXR96465

3. ATP:cob(I)alamin Co-beta-adenosyltransferase, EC 2.5.1.17
   ATP + Cbl <-> Calomide + Triphosphate  (cytosol)
   Genes: (bin2_IDBA_re-assembly_contigs.fa_assembly.RAST.CDS.869 and bin2_IDBA_re-assembly_contigs.fa_assembly.RAST.CDS.869_mRNA) or (bin2_IDBA_re-assembly_contigs.fa_assembly.RAST.CDS.1327_mRNA and bin2_IDBA_re-assembly_contigs.fa_assembly.RAST.CDS.1327)
   Rhea 28674; KEGG R01492; MetaNetX MNXR141889, MNXR126347

4. Adenosylcobalamin 5'-phosphate synthase, EC 2.7.8.26
   alpha-Ribazole + Adenosylcobinamide-GDP <-> H+ + GMP + Calomide  (cytosol)
   Genes: bin2_IDBA_re-assembly_contigs.fa_assembly.RAST.CDS.1603_mRNA and bin2_IDBA_re-assembly_contigs.fa_assembly.RAST.CDS.1603
   Rhea 16052; KEGG R05223; MetaNetX MNXR125857

5. Adenosyl cobinamide kinase, EC 2.7.1.156
   ATP + Adenosyl cobinamide -> ADP + H+ + Adenosyl cobinamide phosphate  (cytosol)
   Genes: bin2_IDBA_re-assembly_contigs.fa_assembly.RAST.CDS.1604
   Rhea 15772, 15770; KEGG R05221; MetaNetX MNXR95465

6. Adenosyl cobinamide phosphate guanyltransferase, EC 2.7.7.62
   GTP + Adenosyl cobinamide phosphate -> PPi + H+ + Adenosylcobinamide-GDP  (cytosol)
   Genes: bin2_IDBA_re-assembly_contigs.fa_assembly.RAST.CDS.1604
   Rhea 22715; KEGG R05222; MetaNetX MNXR95216

7. rxn04413, EC 2.7.1.156
   GTP + Adenosyl cobinamide -> GDP + H+ + Adenosyl cobinamide phosphate  (cytosol)
   Genes: bin2_IDBA_re-assembly_contigs.fa_assembly.RAST.CDS.1604
   Rhea 15768, 15766; KEGG R06558; MetaNetX MNXR110348

8. ATP:cobinamide Cobeta-adenosyltransferase, EC 2.5.1.17
   ATP + H+ + Cobinamide -> Triphosphate + Adenosyl cobinamide  (cytosol)
   Genes: (bin2_IDBA_re-assembly_contigs.fa_assembly.RAST.CDS.869 and bin2_IDBA_re-assembly_contigs.fa_assembly.RAST.CDS.869_mRNA) or (bin2_IDBA_re-assembly_contigs.fa_assembly.RAST.CDS.1327_mRNA and bin2_IDBA_re-assembly_contigs.fa_assembly.RAST.CDS.1327)
   Rhea 14728; KEGG R07268; MetaNetX MNXR110951, MNXR134792

9. Nicotinate-nucleotide:dimethylbenzimidazole phospho-D-ribosyltransferase, EC 2.4.2.21
   Nicotinate ribonucleotide + Dimethylbenzimidazole <-> H+ + Niacin + alpha-Ribazole 5'-phosphate  (cytosol)
   Genes: bin2_IDBA_re-assembly_contigs.fa_assembly.RAST.CDS.124 and bin2_IDBA_re-assembly_contigs.fa_assembly.RAST.CDS.124_mRNA
   Rhea 11197, 11199; KEGG R04148; MetaNetX MNXR139254, MNXR101979

10. alpha-ribazole 5-phosphate phosphatase, EC 3.1.3.73
   H2O + alpha-Ribazole 5'-phosphate -> Phosphate + alpha-Ribazole  (cytosol)
   Rhea 24459, 30370; KEGG R04594; MetaNetX MNXR104116

11. 5-aminolevulinate hydro-lyase (adding 5-aminolevulinate and cyclizing; porphobilinogen-forming), EC 4.2.1.24
   2 5-Aminolevulinate -> 2 H2O + H+ + Porphobilinogen  (cytosol)
   Rhea 24067; KEGG R00036; MetaNetX MNXR103095

12. porphobilinogen:(4-[2-carboxyethyl]-3-[carboxymethyl]pyrrol-2-yl)methyltransferase (hydrolysing), EC 2.5.1.61, 4.3.1.8
   4 Porphobilinogen + H2O -> Hydroxymethylbilane + 4 NH3  (cytosol)
   Rhea 13186, 13188; KEGG R00084; MetaNetX MNXR100658

13. Hydroxymethylbilane hydro-lyase(cyclizing), EC 4.2.1.75
   Hydroxymethylbilane -> UroporphyrinogenIII + H2O  (cytosol)
   Rhea 18968; KEGG R03165; MetaNetX MNXR105139

14. S-Adenosyl-L-methionine:uroporphyrin-III C-methyltransferase, EC 2.1.1.107
   2 S-Adenosyl-L-methionine + UroporphyrinogenIII -> 2 S-Adenosyl-homocysteine + H+ + Precorrin 2  (cytosol)
   Rhea 32462, 19090; KEGG R03194; MetaNetX MNXR105137

15. S-Adenosyl-L-methionine:uroporphyrin-III C-methyltransferase, EC 1.3.1.76
   Precorrin 2 + NAD -> Sirohydrochlorin + NADH + 2 H+  (cytosol)
   Rhea 15616; KEGG R03947; MetaNetX MNXR104373

16. S-Adenosyl-L-methionine:uroporphyrin-III C-methyltransferase, EC 4.99.1.4
   Sirohydrochlorin + Fe2+ -> 2 H+ + Siroheme  (cytosol)
   Rhea 24361, 24363; KEGG R02864; MetaNetX MNXR104375

17. Uroporphyrinogen-III carboxy-lyase, EC 4.1.1.37
   4 H+ + UroporphyrinogenIII -> 4 CO2 + CoproporphyrinogenIII  (cytosol)
   Rhea 19866, 19868; KEGG R03197; MetaNetX MNXR105140

18. coproporphyrinogen-III:S-adenosyl-L-methionine oxidoreductase(decarboxylating), EC 1.3.99.22, 1.3.98.3
   CoproporphyrinogenIII + 2 S-Adenosyl-L-methionine -> 2 CO2 + 2 L-Methionine + ProtoporphyrinogenIX + 2 5'-Deoxyadenosine  (cytosol)
   Rhea 15426, 15428; KEGG R06895; MetaNetX MNXR96881

19. protoheme ferro-lyase (protoporphyrin-forming), EC 4.99.1.1
   Protoporphyrin + Fe2+ -> Heme + 2 H+  (cytosol)
   Rhea 22586, 22587; KEGG R00310; MetaNetX MNXR99471, MNXR138966